Methane metabolism in Bacteroides xylanisolvens (metagenomic species pangenome msp_0021)
Subsystem of Gut microbiome atlas model msp_0021, a genome-scale metabolic model of Bacteroides xylanisolvens (metagenomic species pangenome msp_0021). It holds 8 reactions.
The model file names no subsystems; reactions are grouped by the subsystem or pathway that their identifiers have in BiGG, VMH, KEGG or MetaCyc, so a group may be only a fragment of its pathway.

- H2O + S-Formylglutathione => GSH + Formate + H+ in the cytosol. S-Formylglutathione hydrolase (EC 3.1.2.12), no gene assigned.
- NADP + Formate => NADPH + CO2 in the cytosol. Formate:NADP+ oxidoreductase (EC 1.2.1.43), no gene assigned.
- H2O + Formylmethanofuran <=> Formate + Methanofuran in the cytosol. rxn07849 (EC 1.2.99.5), no gene assigned.
- D-arabino-6-Phospho-hex-3-ulose <=> D-fructose-6-phosphate in the cytosol. rxn03644 (EC 5.-.-.-), no gene assigned.
- ATP + D-fructose-6-phosphate => ADP + D-fructose-1,6-bisphosphate in the cytosol. ATP:D-fructose-6-phosphate 1-phosphotransferase (EC 2.7.1.11), no gene assigned.
- H2O + D-fructose-1,6-bisphosphate => Phosphate + H+ + D-fructose-6-phosphate in the cytosol. D-Fructose-1,6-bisphosphate 1-phosphohydrolase (EC 3.1.3.11), no gene assigned.
- D-fructose-1,6-bisphosphate <=> Glycerone-phosphate + Glyceraldehyde3-phosphate in the cytosol. D-Fructose-1,6-bisphosphate D-glyceraldehyde-3-phosphate-lyase (EC 4.1.2.13), no gene assigned.
- Coenzyme F420 + H2 => Reduced coenzyme F420 in the cytosol. Hydrogen:(acceptor) oxidoreductase (EC 1.12.98.1), no gene assigned.